Model Exported from COBRA Toolbox (emilpaulitz/PCM): MetaCyc:glycolysis II (from fructose 6-phosphate)
Organism: an organism or community that the file does not name
28 reactions and 17 genes.

1. Pyr kinase (PyrK_h_EXP_1), EC 2.7.1.40
   Adenosine 5-diphosphate + Phosphoenolpyruvate + H+, proton + 0.00453487 prot_G00114 + 0.00471191 prot_G00840 → Adenosine 5-triphosphate + Pyruvate  (chloroplast)
   Genes: ATZin9_1G38770 and ATZin9_3G32120

2. ATP:pyruvate,water phosphotransferase (R00199), EC 2.7.9.2
   H2O, water + Adenosine 5-triphosphate + Pyruvate + 0.447453 prot_standard → Adenosine 5-monophosphate + Orthophosphate + Phosphoenolpyruvate + 2 H+, proton  (chloroplast)
   Note: Evidence and GPR from Uniprot or BRENDA

3. Pyr kinase (PyrK_h_EXP_2), EC 2.7.1.40
   Adenosine 5-diphosphate + Phosphoenolpyruvate + H+, proton + 0.00471191 prot_G00840 + 0.00459929 prot_G01240 → Adenosine 5-triphosphate + Pyruvate  (chloroplast)
   Genes: ATZin9_3G32120 and ATZin9_5G51410

4. ATP:D-fructose-6-phosphate 1-phosphotransferase (R00756_EXP_1), EC 2.7.1.11
   Adenosine 5-triphosphate + H+, proton + D-Fructose 6-phosphate + 0.22662 prot_G00419 → Adenosine 5-diphosphate + Fructose 1,6-bisphosphate  (chloroplast)
   Genes: ATZin9_2G23370

5. ATP:3-phospho-D-glycerate 1-phosphotransferase (reversible) (R01512_REV_EXP_1), EC 2.7.2.3
   Adenosine 5-diphosphate + 3-Phospho-D-glyceroyl phosphate + 0.00436121 prot_G00257 → Adenosine 5-triphosphate + 3-Phosphoglycerate  (chloroplast)
   Genes: ATZin9_1G50370

6. ATP:D-fructose-6-phosphate 1-phosphotransferase (R00756_EXP_2), EC 2.7.1.11
   Adenosine 5-triphosphate + H+, proton + D-Fructose 6-phosphate + 0.226847 prot_G01424 → Adenosine 5-diphosphate + Fructose 1,6-bisphosphate  (chloroplast)
   Genes: ATZin9_5G59760

7. ATP:3-phospho-D-glycerate 1-phosphotransferase (reversible) (R01512_REV_EXP_2), EC 2.7.2.3
   Adenosine 5-diphosphate + 3-Phospho-D-glyceroyl phosphate + 0.00436638 prot_G00778 → Adenosine 5-triphosphate + 3-Phosphoglycerate  (chloroplast)
   Genes: ATZin9_3G21600

8. ATP:3-phospho-D-glycerate 1-phosphotransferase (R01512_EXP_1), EC 2.7.2.3
   Adenosine 5-triphosphate + 3-Phosphoglycerate + 0.135573 prot_G00257 → Adenosine 5-diphosphate + 3-Phospho-D-glyceroyl phosphate  (chloroplast)
   Genes: ATZin9_1G50370

9. D-glyceraldehyde-3-phosphate:NAD+ oxidoreductase (phosphorylating) (reversible) (R01061_REV_EXP_1), EC 1.2.1.12, 1.2.1.59
   NADH + H+, proton + 3-Phospho-D-glyceroyl phosphate + 0.140667 prot_G00014 → Orthophosphate + Glyceraldehyde 3-phosphate + NAD+  (chloroplast)
   Genes: ATZin9_1G25000

10. D-glyceraldehyde-3-phosphate aldose-ketose-isomerase (R01015), EC 5.3.1.1
   Glyceraldehyde 3-phosphate + 0.00227774 prot_G00586 → glycerone phosphate  (chloroplast)
   Genes: ATZin9_2G22250

11. D-glyceraldehyde-3-phosphate aldose-ketose-isomerase (reversible) (R01015_REV), EC 5.3.1.1
   glycerone phosphate + 0.00711163 prot_G00586 → Glyceraldehyde 3-phosphate  (chloroplast)
   Genes: ATZin9_2G22250

12. D-glyceraldehyde-3-phosphate:NAD+ oxidoreductase (phosphorylating) (R01061_EXP_1), EC 1.2.1.12, 1.2.1.59
   Orthophosphate + Glyceraldehyde 3-phosphate + NAD+ + 0.0862292 prot_G00014 → NADH + H+, proton + 3-Phospho-D-glyceroyl phosphate  (chloroplast)
   Genes: ATZin9_1G25000

13. D-glyceraldehyde-3-phosphate:NAD+ oxidoreductase (phosphorylating) (reversible) (R01061_REV_EXP_2), EC 1.2.1.12, 1.2.1.59
   NADH + H+, proton + 3-Phospho-D-glyceroyl phosphate + 0.140475 prot_G00161 → Orthophosphate + Glyceraldehyde 3-phosphate + NAD+  (chloroplast)
   Genes: ATZin9_1G71100

14. D-glyceraldehyde-3-phosphate:NAD+ oxidoreductase (phosphorylating) (R01061_EXP_2), EC 1.2.1.12, 1.2.1.59
   Orthophosphate + Glyceraldehyde 3-phosphate + NAD+ + 0.0861111 prot_G00161 → NADH + H+, proton + 3-Phospho-D-glyceroyl phosphate  (chloroplast)
   Genes: ATZin9_1G71100

15. D-fructose-1,6-bisphosphate D-glyceraldehyde-3-phosphate-lyase (glycerone-phosphate-forming) (reversible) (R01068_REV_EXP_1), EC 4.1.2.13
   4 H+, proton + glycerone phosphate + Glyceraldehyde 3-phosphate + 1.22417 prot_G00505 → Fructose 1,6-bisphosphate  (chloroplast)
   Genes: ATZin9_2G11410

16. D-Fructose-1,6-bisphosphate 1-phosphohydrolase (R00762), EC 3.1.3.11
   H2O, water + Fructose 1,6-bisphosphate + 4.18011 prot_G00695 → Orthophosphate + 2 H+, proton + D-Fructose 6-phosphate  (chloroplast)
   Genes: ATZin9_3G49350

17. D-fructose-1,6-bisphosphate D-glyceraldehyde-3-phosphate-lyase (glycerone-phosphate-forming) (reversible) (R01068_REV_EXP_2), EC 4.1.2.13
   4 H+, proton + glycerone phosphate + Glyceraldehyde 3-phosphate + 1.24014 prot_G00524 → Fructose 1,6-bisphosphate  (chloroplast)
   Genes: ATZin9_2G22430

18. D-fructose-1,6-bisphosphate D-glyceraldehyde-3-phosphate-lyase (glycerone-phosphate-forming) (R01068_EXP_1), EC 4.1.2.13
   Fructose 1,6-bisphosphate + 0.151835 prot_G00505 → 4 H+, proton + glycerone phosphate + Glyceraldehyde 3-phosphate  (chloroplast)
   Genes: ATZin9_2G11410

19. D-fructose-1,6-bisphosphate D-glyceraldehyde-3-phosphate-lyase (glycerone-phosphate-forming) (reversible) (R01068_REV_EXP_3), EC 4.1.2.13
   4 H+, proton + glycerone phosphate + Glyceraldehyde 3-phosphate + 1.24323 prot_G00981 → Fructose 1,6-bisphosphate  (chloroplast)
   Genes: ATZin9_4G46240

20. D-fructose-1,6-bisphosphate D-glyceraldehyde-3-phosphate-lyase (glycerone-phosphate-forming) (R01068_EXP_2), EC 4.1.2.13
   Fructose 1,6-bisphosphate + 0.153816 prot_G00524 → 4 H+, proton + glycerone phosphate + Glyceraldehyde 3-phosphate  (chloroplast)
   Genes: ATZin9_2G22430

21. D-fructose-1,6-bisphosphate D-glyceraldehyde-3-phosphate-lyase (glycerone-phosphate-forming) (R01068_EXP_3), EC 4.1.2.13
   Fructose 1,6-bisphosphate + 0.154199 prot_G00981 → 4 H+, proton + glycerone phosphate + Glyceraldehyde 3-phosphate  (chloroplast)
   Genes: ATZin9_4G46240

22. ATP:3-phospho-D-glycerate 1-phosphotransferase (R01512_EXP_2), EC 2.7.2.3
   Adenosine 5-triphosphate + 3-Phosphoglycerate + 0.135734 prot_G00778 → Adenosine 5-diphosphate + 3-Phospho-D-glyceroyl phosphate  (chloroplast)
   Genes: ATZin9_3G21600

23. D-phosphoglycerate 2,3-phosphomutase (reversible) (R01518_REV_EXP_1), EC 5.4.2.11, 5.4.2.12
   3-Phosphoglycerate + 0.0163716 prot_G00215 → 2-Phosphoglycerate  (chloroplast)
   Genes: ATZin9_1G30470

24. 2-phospho-D-glycerate hydro-lyase (phosphoenolpyruvate-forming) (R00658), EC 4.2.1.11
   2-Phosphoglycerate + 0.0517983 prot_G00121 → H2O, water + Phosphoenolpyruvate  (chloroplast)
   Genes: ATZin9_1G65890

25. 2-phospho-D-glycerate hydro-lyase (phosphoenolpyruvate-forming) (reversible) (R00658_REV), EC 4.2.1.11
   H2O, water + Phosphoenolpyruvate + 0.34968 prot_G00121 → 2-Phosphoglycerate  (chloroplast)
   Genes: ATZin9_1G65890

26. D-phosphoglycerate 2,3-phosphomutase (R01518_EXP_1), EC 5.4.2.11, 5.4.2.12
   2-Phosphoglycerate + 0.00271155 prot_G00215 → 3-Phosphoglycerate  (chloroplast)
   Genes: ATZin9_1G30470

27. D-phosphoglycerate 2,3-phosphomutase (reversible) (R01518_REV_EXP_2), EC 5.4.2.11, 5.4.2.12
   3-Phosphoglycerate + 0.016358 prot_G00272 → 2-Phosphoglycerate  (chloroplast)
   Genes: ATZin9_1G69670

28. D-phosphoglycerate 2,3-phosphomutase (R01518_EXP_2), EC 5.4.2.11, 5.4.2.12
   2-Phosphoglycerate + 0.00270929 prot_G00272 → 3-Phosphoglycerate  (chloroplast)
   Genes: ATZin9_1G69670

Genes: ATZin9_1G38770, ATZin9_3G32120, ATZin9_5G51410, ATZin9_1G65890, ATZin9_2G23370, ATZin9_5G59760, ATZin9_3G49350, ATZin9_2G22250, ATZin9_1G25000, ATZin9_1G71100, ATZin9_2G11410, ATZin9_2G22430, ATZin9_4G46240, ATZin9_1G50370, ATZin9_3G21600, ATZin9_1G30470, ATZin9_1G69670